One subsystem of Shewanella_baltica_S14_bc11__testmultiplegenomes_RAST_fbamodel_SEED_model (TheMEMOLab/SalmonMicrobialGenomeAtlas_SMGA), a genome-scale metabolic model of Shewanella baltica: 5 reactions and 5 genes.
The model file names no subsystems; reactions are grouped by the subsystem or pathway that their identifiers have in BiGG, VMH, KEGG or MetaCyc, so a group may be only a fragment of its pathway.

1. carbonate hydro lyase carbon dioxide forming, EC 4.2.1.1
   H+ + H2CO3 ⇌ H2O + CO2  (cytosol_0)
   Genes: Shewanella_baltica_S14_bc11__testmultiplegenomes.RAST.CDS.2406 or Shewanella_baltica_S14_bc11__testmultiplegenomes.RAST.CDS.723

2. ammonia:ferricytochrome-c oxidoreductase, EC 1.7.2.2
   2 H2O + NH3 + 6 Cytochrome c3+ ⇌ 8 H+ + Nitrite + 6 Cytochrome c2+  (cytosol_0)
   Genes: Shewanella_baltica_S14_bc11__testmultiplegenomes.RAST.CDS.653

3. ammonia NAD plus oxidoreductase, EC 1.7.1.10, 1.7.99.1
   H2O + NAD + NH3 ⇌ NADH + 2 H+ + Hydroxylamine  (cytosol_0)
   Genes: Shewanella_baltica_S14_bc11__testmultiplegenomes.RAST.CDS.3291

4. Cyanate C-N-lyase, EC 4.2.1.104
   H+ + H2CO3 + Cyanate ⇌ CO2 + Carbamate  (cytosol_0)
   Genes: Shewanella_baltica_S14_bc11__testmultiplegenomes.RAST.CDS.722

5. carbamate hydro-lyase, EC 3.5.1.110, 4.2.1.104
   2 H+ + Carbamate → CO2 + NH3  (cytosol_0)
   Genes: unknown gene

Subsystem: Nitrogen metabolism